One subsystem of KBase model GCF_000400955.1, a genome-scale metabolic model of Spiroplasma syrphidicola EA-1: 17 reactions and 2 genes.
The model file names no subsystems; reactions are grouped by the subsystem or pathway that their identifiers have in BiGG, VMH, KEGG or MetaCyc, so a group may be only a fragment of its pathway.

1. ATP:cob(I)yrinic acid-a,c-diamide Cobeta-adenosyltransferase, EC 2.5.1.17
   ATP + H+ + Cob(I)yrinate diamide <-> Triphosphate + Adenosyl cobyrinate diamide  (cytosol)
   Genes: SSYRP_RS04470

2. ATP:cobinamide Cobeta-adenosyltransferase, EC 2.5.1.17
   ATP + H+ + Cobinamide <-> Triphosphate + Adenosyl cobinamide  (cytosol)
   Genes: SSYRP_RS04470

3. Adenosyl cobinamide kinase, EC 2.7.1.156
   ATP + Adenosyl cobinamide -> ADP + H+ + Adenosyl cobinamide phosphate  (cytosol)

4. Adenosyl cobinamide phosphate guanyltransferase, EC 2.7.7.62
   GTP + Adenosyl cobinamide phosphate -> PPi + H+ + Adenosylcobinamide-GDP  (cytosol)

5. Adenosylcobalamin 5'-phosphate synthase, EC 2.7.8.26
   alpha-Ribazole + Adenosylcobinamide-GDP -> H+ + GMP + Calomide  (cytosol)

6. L-Glutamate:tRNA(Glu) ligase (AMP-forming), EC 6.1.1.17, 6.1.1.24
   ATP + L-Glutamate + tRNA-Glu -> PPi + AMP + H+ + L-Glutamyl-tRNA-Glu  (cytosol)
   Genes: SSYRP_RS00900

7. 5-aminolevulinate hydro-lyase (adding 5-aminolevulinate and cyclizing; porphobilinogen-forming), EC 4.2.1.24
   2 5-Aminolevulinate -> 2 H2O + H+ + Porphobilinogen  (cytosol)

8. porphobilinogen:(4-[2-carboxyethyl]-3-[carboxymethyl]pyrrol-2-yl)methyltransferase (hydrolysing), EC 2.5.1.61, 4.3.1.8
   H2O + 4 Porphobilinogen -> 4 NH3 + Hydroxymethylbilane  (cytosol)

9. Hydroxymethylbilane hydro-lyase(cyclizing), EC 4.2.1.75
   Hydroxymethylbilane -> H2O + UroporphyrinogenIII  (cytosol)

10. Uroporphyrinogen-III carboxy-lyase, EC 4.1.1.37
   4 H+ + UroporphyrinogenIII -> 4 CO2 + CoproporphyrinogenIII  (cytosol)

11. S-Adenosyl-L-methionine:uroporphyrin-III C-methyltransferase, EC 2.1.1.107
   2 S-Adenosyl-L-methionine + UroporphyrinogenIII -> 2 S-Adenosyl-homocysteine + H+ + Precorrin 2  (cytosol)

12. S-Adenosyl-L-methionine:uroporphyrin-III C-methyltransferase, EC 1.3.1.76
   NAD + Precorrin 2 -> NADH + 2 H+ + Sirohydrochlorin  (cytosol)

13. S-Adenosyl-L-methionine:uroporphyrin-III C-methyltransferase, EC 4.99.1.4
   Sirohydrochlorin + Fe2+ -> 2 H+ + Siroheme  (cytosol)

14. Fe(II):oxygen oxidoreductase, EC 1.16.3.1
   2 H2O + 4 fe3 -> O2 + 4 H+ + 4 Fe2+  (cytosol)

15. protoheme ferro-lyase (protoporphyrin-forming), EC 4.99.1.1
   Protoporphyrin + Fe2+ -> Heme + 2 H+  (cytosol)

16. Nicotinate-nucleotide:dimethylbenzimidazole phospho-D-ribosyltransferase, EC 2.4.2.21
   Nicotinate ribonucleotide + Dimethylbenzimidazole -> H+ + Niacin + alpha-Ribazole 5'-phosphate  (cytosol)

17. alpha-ribazole 5-phosphate phosphatase, EC 3.1.3.73
   H2O + alpha-Ribazole 5'-phosphate -> Phosphate + alpha-Ribazole  (cytosol)

Subsystem: Porphyrin and chlorophyll metabolism